Chorismate Biosynthesis (SMP0403635)

Organism: Escherichia coli APEC O1
Category: Metabolite Pathway / Metabolic

Description:
Chorismate is an intermediate in tyrosine, phenylalanine and tryptophan synthesis and a precursor for folic acid, ubiquinone, enterochelin and menaquinone. Three enzymes catalyze the first step in chorismate biosynthesis. Synthesis may be reduced by feedback inhibition of tyrosine, phenylalanine and tryptophan to the enzymes. The biosynthesis of chorismate starts with D-Erythrose-4-phosphate getting transformed into 3-deoxy-D-arabino-heptulosonate-7-phosphate through a phospho-2-dehydro-3-deoxyheptonate aldolase. This is followed by a 3-dehydroquinate synthase converting the 3-deoxy-D-arabino-heptulosonate-7-phosphate into a 3-dehydroquinate which in turn is conveted to 3-dehydroshikimate through a 3-dehydroquinate dehydratase. At this point 3-dehydroshikimate can be turned into Shikimic acid through 2 different reactions involving Quinate/shikimate dehydrogenase and shikimate dehydrogenase 2. Shikimic acid is phosphorylated by Shikimate kinase 2 into shikimate 3-phosphate. Shikimate 3- phophate and a phosphoenolpyruvic acid are then joined through a 3-phosphoshikimate 1-carboxyvinyltransferase to produce a 5-enoylpyruvyl-shikimate 3-phosphate while releasing a phosphate. This in turn produces our final product Chorismate through a chorismate synthase.

References:
PMID 2857723, PMID 6146618, PMID 6396419, PMID 1677907, PMID 2903857, PMID 9097039, PMID 6125934, PMID 8905232, PMID 9278503, PMID 3009224, PMID 7603433, PMID 3541912, PMID 1826831, PMID 3026317, PMID 3001025, PMID 3001024, PMID 16738553, PMID 2182772, PMID 2969724